Pyruvate metabolism in Ruminococcus champanellensis (strain DSM 18848 / JCM 17042 / 18P13)
Subsystem of Path2Models BMID000000142695, a genome-scale metabolic model of Ruminococcus champanellensis (strain DSM 18848 / JCM 17042 / 18P13). It holds 27 reactions and 24 genes.
The model assigns no subsystems; reactions are grouped by the KEGG pathway of their KEGG reaction, so a group may be only a fragment of its pathway. Arrows are two-way because the pipeline did not curate directions.

1. ATP:acetate phosphotransferase, EC 2.7.2.1, 2.7.2.15
   acetyl phosphate(2-) + ADP ⇌ acetate + ATP  (intracellular)
   Genes: RUM_RS00965

2. ATP:acetate adenylyltransferase, EC 6.2.1.1
   H(+) + acetate + ATP ⇌ diphosphate(3-) + acetyl AMP  (intracellular)
   Genes: RUM_RS06385

3. acetyl adenylate:CoA acetyltransferase, EC 6.2.1.1
   H(+) + AMP + acetyl-CoA(4-) ⇌ CoA + acetyl AMP  (intracellular)
   Genes: RUM_RS06385

4. ATP:pyruvate,phosphate phosphotransferase, EC 2.7.9.1
   pyruvate + ATP + phosphate ⇌ H(+) + diphosphate(3-) + AMP + phosphoenolpyruvate  (intracellular)
   Genes: ppdK

5. ATP:pyruvate 2-O-phosphotransferase, EC 2.7.1.40
   pyruvate + ATP ⇌ H(+) + ADP + phosphoenolpyruvate  (intracellular)
   Genes: pyk

6. GTP:oxaloacetate carboxy-lyase (adding GTP;phosphoenolpyruvate-forming), EC 4.1.1.32
   H(+) + oxaloacetate + GTP ⇌ CO(2) + GDP(2-) + phosphoenolpyruvate  (intracellular)
   Genes: RUM_RS11030

7. ITP:oxaloacetate carboxy-lyase (adding ITP; phosphoenolpyruvate-forming), EC 4.1.1.32, 4.1.1.49
   H(+) + CO(2) + phosphoenolpyruvate + IDP ⇌ ITP(3-) + oxaloacetate  (intracellular)
   Genes: RUM_RS11030

8. oxaloacetate carboxy-lyase (pyruvate-forming), EC 1.1.1.38, 1.1.1.40, 4.1.1.-, 4.1.1.3
   H(+) + oxaloacetate ⇌ CO(2) + pyruvate  (intracellular)
   Genes: RUM_RS06640 or RUM_RS06880 or RUM_RS08085

9. pyruvate:thiamin diphosphate acetaldehydetransferase (decarboxylating), EC 1.2.4.1, 2.2.1.6, 4.1.1.1
   H(+) + H(+) + pyruvate + Thiamine diphosphate ⇌ CO(2) + 2-Hydroxyethyl-ThPP  (intracellular)
   Genes: ilvN or ilvB

10. pyruvate:ferredoxin 2-oxidoreductase (CoA-acetylating), EC 1.2.7.-, 1.2.7.1
   H(+) + CO(2) + reduced ferredoxin + acetyl-CoA(4-) ⇌ CoA + oxidized ferredoxin + pyruvate  (intracellular)
   Genes: pflB or nifJ

11. (S)-Lactate:NAD+ oxidoreductase, EC 1.1.1.27
   H(+) + NADH(2-) + pyruvate ⇌ (S)-lactate + NAD(+)  (intracellular)
   Genes: RUM_RS05245

12. (S)-Lactate:ferricytochrome-c 2-oxidoreductase, EC 1.1.2.3
   2 H(+) + pyruvate + 2 ferrocytochrome c ⇌ (S)-lactate + 2 ferricytochrome c  (intracellular)
   Genes: RUM_RS05245

13. (S)-Lactate:oxaloacetate oxidoreductase, EC 1.1.99.7
   pyruvate + (S)-malate ⇌ (S)-lactate + oxaloacetate  (intracellular)
   Genes: RUM_RS05245

14. ATP:oxaloacetate carboxy-lyase (transphosphorylating;phosphoenolpyruvate-forming), EC 4.1.1.49
   CO(2) + ADP + phosphoenolpyruvate ⇌ ATP + oxaloacetate  (intracellular)
   Genes: RUM_RS11030

15. phosphate:oxaloacetate carboxy-lyase (adding phosphate;phosphoenolpyruvate-forming), EC 4.1.1.31
   H(+) + oxaloacetate + phosphate ⇌ CO(2) + H2O + phosphoenolpyruvate  (intracellular)
   Genes: RUM_RS11030

16. NTP:pyruvate O2-phosphotransferase, EC 2.7.1.40
   pyruvate + ribonucleoside triphosphate ⇌ ribonucleoside diphosphate + phosphoenolpyruvate  (intracellular)
   Genes: pyk

17. ATP:pyruvate,water phosphotransferase, EC 2.7.9.2
   H2O + pyruvate + ATP ⇌ 2 H(+) + AMP + phosphoenolpyruvate + phosphate  (intracellular)
   Genes: pyk

18. Pyruvate:carbon-dioxide ligase (ADP-forming), EC 6.4.1.1
   pyruvate + ATP + bicarbonate ⇌ H(+) + oxaloacetate + ADP + phosphate  (intracellular)
   Genes: RUM_RS06640 or RUM_RS06880 or RUM_RS08085

19. acetaldehyde:NAD+ oxidoreductase (CoA-acetylating), EC 1.2.1.10
   H(+) + NADH(2-) + acetyl-CoA(4-) ⇌ CoA + acetaldehyde + NAD(+)  (intracellular)
   Genes: adhE

20. enzyme N6-(dihydrolipoyl)lysine:NAD+ oxidoreductase, EC 1.8.1.4
   H(+) + NADH(2-) + Enzyme N6-(lipoyl)lysine ⇌ dihydrolipoylprotein + NAD(+)  (intracellular)
   Genes: RUM_RS10175 or RUM_RS10180 or RUM_RS10190

21. Acetyl-CoA:formate C-acetyltransferase, EC 1.97.1.4, 2.3.1.54
   CoA + pyruvate ⇌ acetyl-CoA(4-) + formate  (intracellular)
   Genes: pflB

22. acetyl-CoA:3-methyl-2-oxobutanoate C-acetyltransferase (thioester-hydrolysing, carboxymethyl-forming), EC 2.3.3.13, 4.1.3.12
   H2O + acetyl-CoA(4-) + 3-methyl-2-oxobutanoate ⇌ H(+) + CoA + (2S)-2-isopropylmalate(2-)  (intracellular)
   Genes: RUM_RS10035

23. Acetyl-CoA:carbon-dioxide ligase (ADP-forming), EC 6.4.1.2
   H(+) + malonyl-CoA(5-) + ADP + phosphate ⇌ acetyl-CoA(4-) + ATP + bicarbonate  (intracellular)
   Genes: RUM_RS11435 or accD or accC or accB

24. Acetate:CoA ligase (ADP-forming), EC 6.2.1.13
   CoA + acetate + ATP ⇌ acetyl-CoA(4-) + ADP + phosphate  (intracellular)
   Genes: RUM_RS06385

25. diphosphate:acetate phosphotransferase, EC 2.7.2.12
   acetyl phosphate(2-) + phosphate ⇌ diphosphate(3-) + acetate  (intracellular)
   Genes: RUM_RS00965

26. Succinate:ubiquinone oxidoreductase, EC 1.3.5.1
   succinate(2-) + Ubiquinone ⇌ Ubiquinol + fumarate(2-)  (intracellular)
   Genes: RUM_RS05295

27. (S)-malate hydro-lyase (fumarate-forming), EC 4.2.1.2
   H2O + fumarate(2-) ⇌ (S)-malate  (intracellular)
   Genes: fumC

Genes: RUM_RS05245, pyk, RUM_RS11030, fumC, RUM_RS10035, adhE, RUM_RS00965, ppdK, RUM_RS06640, RUM_RS06880, RUM_RS08085, pflB, RUM_RS06385, RUM_RS11435, accD, accC, accB, ilvN, ilvB, nifJ, RUM_RS10175, RUM_RS10180, RUM_RS10190, RUM_RS05295